Exchange and demand reactions in Thermoanaerobacter thermocopriae
Subsystem of KBase model GCF_000025645.1, a genome-scale metabolic model of Thermoanaerobacter thermocopriae. It holds 86 reactions.

Boundary reactions, extracellular space, leaves the system: Gly-Gln; Amylotriose; BET; Gly-Cys; Choline sulfate; Cytosine; D-Mannitol; L-methionine R-oxide; Gly-Met; Maltohexaose; chromate; gly-asp-L; Vitamin B12; N-Acetyl-D-glucosamine; CELB; Gly-Phe; Thyminose; Thiamin; D-Methionine; Sorbitol; Hg2+; Sucrose; Maltose; Ala-His; Uracil; Ursin; Cys-Gly; L-Glutamine; Ala-Gln; L-Valine; Cd2+; BIOT; Cbl; L-alanylglycine; Ala-Leu; L-Methionine S-oxide; GLUM; L-Arabinose; Pb; L-Methionine; Allantoin; CO2; Vitamin B12r; Gly-Tyr; Riboflavin; ala-L-asp-L; Gly-Leu; ala-L-glu-L; gly-glu-L; met-L-ala-L; Xylose; L-Leucine; D-Ribose; gly-pro-L; Glycerol; TRHL; L-Proline; Salicin; L-Isoleucine; Dulcose; D-Mannose; HYXN; Choline; ala-L-Thr-L; gly-asn-L; D-Fructose.
Boundary reactions, extracellular space, both ways: Fe2+; Ca2+; O2; H+; Sulfate; Cl-; Mn2+; fe3; K+; Co2+; Phosphate; Cu2+; Zn2+; Mg; D-Glucose; NH3; Na+; H2O.
Boundary reactions, cytosol, leaves the system: Biomass; glycogen(n-1).